Model Exported from COBRA Toolbox (emilpaulitz/PCM): Glycine, serine and threonine metabolism
Organism: Arabidopsis thaliana
18 reactions and 30 genes.

- Adenosine 5-triphosphate + Aspartate → Adenosine 5-diphosphate + Aspartyl-4-phosphate in the chloroplast. ATP:L-aspartate 4-phosphotransferase (EC 2.7.2.4), encoded by LOC103696968 or LOC103707814 or LOC103715905 or lcl_NC_052392.1_prot_XP_017700393.2_1116 or lcl_NC_052400.1_prot_XP_008776937.1_586.
- NADP+ + Orthophosphate + Aspartate 4-semialdehyde ⇌ NADPH + H+, proton + Aspartyl-4-phosphate in the chloroplast. L-Aspartate-4-semialdehyde:NADP+ oxidoreductase (phosphorylating) (EC 1.2.1.11), encoded by LOC103723747 or LOC120113233.
- NAD+ + 3-Phosphoglycerate ⇌ NADH + H+, proton + 3-Phosphohydroxypyruvate in the chloroplast. 3-Phospho-D-glycerate:NAD+ 2-oxidoreductase (EC 1.1.1.95), encoded by LOC103707102 or LOC103718413 or LOC103722429 or LOC120112508 or lcl_NC_052392.1_prot_XP_026664795.2_765 or lcl_NC_052402.1_prot_XP_038987989.1_789.
- NAD+ + Homoserine ⇌ NADH + H+, proton + Aspartate 4-semialdehyde in the chloroplast. L-Homoserine:NAD+ oxidoreductase (EC 1.1.1.3), encoded by LOC103715905 or lcl_NC_052392.1_prot_XP_017700393.2_1116.
- NADP+ + Homoserine ⇌ NADPH + H+, proton + Aspartate 4-semialdehyde in the chloroplast. L-homoserine:NADP+ oxidoreductase (EC 1.1.1.3), encoded by LOC103715905 or lcl_NC_052392.1_prot_XP_017700393.2_1116.
- H2O, water + NAD+ + Betaine aldehyde ⇌ NADH + 2 H+, proton + Betaine in the chloroplast. p-cumic alcohol:NAD+ oxidoreductase (EC 1.2.1.8), encoded by ALDH10A8. Imported from aragem model, gpr from Uniprot
- O2, oxygen + 2 H+, proton + 2 Reduced ferredoxin + Choline → 2 H2O, water + 2 Oxidized ferredoxin + Betaine aldehyde in the chloroplast. choline,reduced-ferredoxin:oxygen oxidoreductase (EC 1.14.15.7), encoded by AT4G29890. Imported from aragem model, gpr from Uniprot
- H2O, water + O-Phosphoserine → Orthophosphate + Serine in the chloroplast. O-phospho-L-serine phosphohydrolase (EC 3.1.3.3), encoded by LOC103708258.
- Serine + Indoleglycerol phosphate → H2O, water + L-Tryptophan + 2 H+, proton + Glyceraldehyde 3-phosphate in the chloroplast. L-serine hydro-lyase [adding 1-C-(indol-3-yl)glycerol 3-phosphate; L-tryptophan and glyceraldehyde-3-phosphate-forming] (EC 4.2.1.20), encoded by (TSA1 and (lcl_NC_052395.1_prot_XP_008812141.2_1865 or lcl_NC_052403.1_prot_XP_008784550.2_147)) or (TSA1 and (lcl_NC_052395.1_prot_XP_008812141.2_1865 or lcl_NC_052403.1_prot_XP_008784550.2_147)).
- H2O, water + NADP+ + Betaine aldehyde → NADPH + 2 H+, proton + Betaine in the chloroplast. p-cumic alcohol:NADP+ oxidoreductase (EC 1.2.1.8), encoded by ALDH10A8. Imported from aragem model, gpr from Uniprot
- Pyruvate + Serine + H+, proton ⇌ L-Alanine + Hydroxypyruvate in the chloroplast. L-serine:pyruvate aminotransferase (EC 2.6.1.51), encoded by Potri.001G253300 or Potri.009G047700. Evidence and GPR from Uniprot or BRENDA
- NADH + Hydroxypyruvate → NAD+ + Glycerate in the chloroplast. D-glycerate:NAD+ 2-oxidoreductase (EC 1.1.1.26, 1.1.1.29, 1.1.1.81), no gene assigned. Imported from aragem model, gpr from Uniprot
- NADPH + Hydroxypyruvate → NADP+ + Glycerate in the chloroplast. D-glycerate:NADP+ 2-oxidoreductase (EC 1.1.1.79, 1.1.1.81), encoded by GLYR2. Imported from aragem model, gpr from Uniprot
- Serine + Homocysteine ⇌ H2O, water + Cystathionine in the chloroplast. L-serine hydro-lyase (adding homocysteine; L-cystathionine-forming) (EC 4.2.1.22), encoded by GRMZM2G569855_T02.CDS or GRMZM2G155323_T02.CDS or GRMZM2G082185_T01.CDS or GRMZM2G569855_T01.CDS or GRMZM2G155323_T01.CDS. Evidence and GPR from Uniprot or BRENDA
- alpha-Ketoglutarate, 2-Oxoglutarate + O-Phosphoserine ⇌ Glutamate + 3-Phosphohydroxypyruvate in the chloroplast. 3-Phosphoserine:2-oxoglutarate aminotransferase (EC 2.6.1.52), no gene assigned.
- L-Threonine → Ammonia + 2-Oxobutanoate in the chloroplast. L-threonine ammonia-lyase (2-oxobutanoate-forming) (EC 4.3.1.19), encoded by LOC103710185.
- NAD+ + Choline → NADH + H+, proton + Betaine aldehyde in the chloroplast. choline dehydrogenase (EC 1.1.1.1), no gene assigned. Imported from aragem model, gpr from Uniprot
- L-Threonine ⇌ Glycine + Acetaldehyde in the chloroplast. L-threonine acetaldehyde-lyase (glycine-forming) (EC 4.1.2.48, 4.1.2.5), encoded by Potri.013G046400 or Potri.019G018500. Evidence and GPR from Uniprot or BRENDA